Exchange and demand reactions in Pseudomonas aeruginosa PAO1
Subsystem of reference_database_400 (csiro/PLUM), a genome-scale metabolic model of Pseudomonas aeruginosa PAO1. It holds 25 reactions.

Boundary reactions, extracellular space, leaves the system: Alginate 3 units of acetylated D mannuronate and 2 units ofL guluronate; 1-Palmitoylglycerophosphoethanolamine; Undecylic Acid; 6'-beta-carboxy-simvastatin-acid form; Choline phosphate C5H13NO4P; 11docrtsl c; Periplasmic lipopolysaccharide group O:28ac with a long O antigen polysaccharide; Taurolithocholate; Tryptophanyl-Isoleucyl-Tryptophan; 6'-exomethylene-lovastatin lactone form; 4-Amino-5-hydroxymethyl-2-methylpyrimidine; DIMP C10H12N4O7P; Prolyl-Asparaginyl-Cysteine; Estrone 3-sulfate; 1-Oleoylglycerol; Arsenate AsHO4; (Gal)4 (Glc)1 (GlcNAc)3 (LFuc)2 (Cer)1; Raffinose C18H32O16; Glutaminyl-Lysyl-Tryptophan; Tryptophanyl-Isoleucyl-Lysine; Tryptophanyl-Glycyl-Phenylalanine; Periplasmic lipopolysaccharide group O:65 with a very long O antigen polysaccharide; Digalactosylceramidesulfate; N 2 methyl 3 5 dinitrophenyl 4 methyl 3 5 dinitroaniline; D-Ribose.